MetaCyc:nitrogen remobilization from senescing leaves in an organism or community that the file does not name
Subsystem of Model Exported from COBRA Toolbox (emilpaulitz/PCM), a genome-scale metabolic model of an organism or community that the file does not name. It holds 6 reactions and 4 genes.

1. L-glutamate:ferredoxin oxidoreductase (transaminating) (R00021_EXP_1), EC 1.4.7.1
   alpha-Ketoglutarate, 2-Oxoglutarate + Glutamine + 2 H+, proton + 2 Reduced ferredoxin + 0.30047 prot_G00523 -> 2 Glutamate + 2 Oxidized ferredoxin  (chloroplast)
   Genes: ATYo_0_2G39660

2. L-glutamate:ferredoxin oxidoreductase (transaminating) (R00021_EXP_2), EC 1.4.7.1
   alpha-Ketoglutarate, 2-Oxoglutarate + Glutamine + 2 H+, proton + 2 Reduced ferredoxin + 0.298901 prot_G01458 -> 2 Glutamate + 2 Oxidized ferredoxin  (chloroplast)
   Genes: ATYo_0_5G12970

3. L-glutamate:ferredoxin oxidoreductase (transaminating) (R00021_EXP_3), EC 1.4.7.1
   alpha-Ketoglutarate, 2-Oxoglutarate + Glutamine + 2 H+, proton + 2 Reduced ferredoxin + 0.40953 prot_G01531 -> 2 Glutamate + 2 Oxidized ferredoxin  (chloroplast)
   Genes: ATYo_0_5G52280

4. acetyl-CoA:oxaloacetate C-acetyltransferase (thioester-hydrolysing) (R00351), EC 2.3.3.1, 2.3.3.3, 2.3.3.5, 2.3.3.16
   H2O, water + [FA0705] CoA 2:0 [Acetyl coenzyme A] + Oxaloacetate + 0.447846 prot_standard -> H+, proton + Citrate + CoA  (chloroplast)

5. citrate hydro-lyase (cis-aconitate-forming) (R01325), EC 4.2.1.3
   Citrate + 4.73255 prot_G00460 -> H2O, water + cis-Aconitate  (chloroplast)
   Genes: ATYo_0_2G13530

6. citrate hydro-lyase (cis-aconitate-forming) (reversible) (R01325_REV), EC 4.2.1.3
   H2O, water + cis-Aconitate + 4.82356 prot_G00460 -> Citrate  (chloroplast)
   Genes: ATYo_0_2G13530

Genes: ATYo_0_2G39660, ATYo_0_5G12970, ATYo_0_5G52280, ATYo_0_2G13530